One subsystem of 1408268.58 (emmamglass/PATHGENN), a genome-scale metabolic model of Corynebacterium ulcerans FRC58: 4 reactions and 5 genes.
The model file names no subsystems; reactions are grouped by the subsystem or pathway that their identifiers have in BiGG, VMH, KEGG or MetaCyc, so a group may be only a fragment of its pathway.
Identifiers like pbs:Plabr_4231 are KEGG genes, often of other species, which seem to stand in for this genome's matching genes.

1. 2-Dehydro-3-Deoxy-D-Pentonate Glycolaldehyde-Lyase (Pyruvate-Forming), EC 4.1.2.28
   2-Dehydro-3-deoxy-D-xylonate ⇌ Glycolaldehyde + Pyruvate  (cytosol)
   Genes: pbs:Plabr_4231 or csq:CSCA_4464

2. 2-Dehydro-3-deoxy-D-gluconate:NAD+ 5-oxidoreductase, EC 1.1.1.125, 1.1.1.127
   2-keto-3-deoxygluconate + NAD ⇌ 2,5-Diketo-3-deoxy-D-gluconate + NADH + H+  (cytosol)
   Genes: kbs:EPA93_17520

3. GALU, EC 2.7.7.9
   UTP + Glucose-1-phosphate ⇌ PPi + UDP-glucose  (cytosol)
   Genes: cue:CULC0102_0822

4. D-Altronate:NAD+ 3-oxidoreductase, EC 1.1.1.58
   D-Altronate + NAD ⇌ D-Tagaturonate + NADH + H+  (cytosol)
   Genes: sbu:SpiBuddy_3010

Subsystem: Pentose and glucuronate interconversions